One subsystem of iCN718 strain model 470.3044, a genome-scale metabolic model of Acinetobacter baumannii strain 470.3044: 15 reactions and 38 genes.

1. Butanol synthase, EC 1.1.1, 1.1.1.-
   Butanal C4H8O + H+ + NADH <=> 1-Butanol + NAD+  (cytosol)
   Genes: ABAYE0043 or ABAYE0109 or ABAYE0479 or ABAYE1356 or ABAYE2589 or ABAYE2607 or ABAYE2613 or ABAYE2618 or ABAYE2845 or ABAYE3187 or ABAYE3378

2. Aminobutyraldehyde dehydrogenase, EC 1.2.1.-, 1.2.1.19, 1.2.1.3
   4-Aminobutanal + H2O + NAD+ => 4-Aminobutanoate + 2 H+ + NADH  (cytosol)
   Genes: ABAYE1028 or ABAYE1460 or ABAYE2837

3. 4-aminobutyrate transaminase, EC 2.6.1.19
   4-Aminobutanoate + 2-Oxoglutarate <=> L-Glutamate + Succinic semialdehyde  (cytosol)
   Genes: ABAYE0209

4. Succinate-semialdehyde dehydrogenase (NAD), EC 1.2.1.16, 1.2.1.24
   H2O + NAD+ + Succinic semialdehyde => 2 H+ + NADH + Succinate  (cytosol)
   Genes: gabD [ABAYE0210] or gabD [ABAYE2958]

5. 3-oxoacid CoA-transferase (Succinyl-CoA: acetoacetate), EC 2.8.3.5
   Acetoacetate + Succinyl-CoA <=> Acetoacetyl-CoA + Succinate  (cytosol)
   Genes: ABAYE1913 and ABAYE1914

6. 3-hydroxyacyl-CoA dehydrogenase (acetoacetyl-CoA), EC 1.1.1.35
   Acetoacetyl-CoA + H+ + NADH <=> (S)-3-Hydroxybutanoyl-CoA + NAD+  (cytosol)
   Genes: ABAYE1411 or ABAYE2460 or ABAYE3470

7. 3-Hydroxybutanoyl-CoA:NADP+ oxidoreductase, EC 1.1.1.157, 1.1.1.35
   Acetoacetyl-CoA + H+ + NADPH <=> (S)-3-Hydroxybutanoyl-CoA + NADP+  (cytosol)
   Genes: ABAYE2368

8. 3 hydroxyacyl CoA dehydratase  3 hydroxybutanoyl CoA
   (S)-3-Hydroxybutanoyl-CoA <=> (R)-3-Hydroxybutyryl-CoA  (cytosol)
   Genes: ABAYE0628 or ABAYE3470

9. Succinate-semialdehyde dehydrogenase (NADP), EC 1.2.1.16, 1.2.1.79
   H2O + NADP+ + Succinic semialdehyde => 2 H+ + NADPH + Succinate  (cytosol)
   Genes: gabD [ABAYE0210] or gabD [ABAYE2958]

10. 3-HYDROXYBUTYRATE-DEHYDROGENASE-RXN, EC 1.1.1.30
   (R)-3-Hydroxybutanoate + NAD+ <=> Acetoacetate + H+ + NADH  (cytosol)
   Genes: ABAYE1909

11. R R  butanediol dehydrogenase, EC 1.1.1.4
   R R 2 3 Butanediol C4H10O2 + NAD+ <=> R Acetoin C4H8O2 + H+ + NADH  (cytosol)
   Genes: ABAYE1943

12. Acetoin dehydrogenase, EC 1.1.1.303
   R Acetoin C4H8O2 + NAD+ => Diacetyl C4H6O2 + H+ + NADH  (cytosol)
   Genes: ABAYE1944

13. Acetoin dehydrogenase
   R Acetoin C4H8O2 + NADP+ => Diacetyl C4H6O2 + H+ + NADPH  (cytosol)
   Genes: ABAYE1944

14. Malate decarboxylating oxidoreductase (decarboxylating), EC 1.1.1.83
   D-Malate + NAD+ => CO2 + NADH + Pyruvate  (cytosol)
   Genes: ABAYE2964

15. HMGL_2
   Hydroxymethylglutaryl CoA C27H39N7O20P3S => Acetoacetate + Acetyl-CoA + H+  (cytosol)
   Genes: ABAYE0482 or ABAYE0915 or ABAYE2065 or ABAYE2290 or ABAYE2369 or ABAYE2370 or ABAYE2628 or ABAYE2852 or ABAYE3186 or ABAYE3470 or ABAYE3763 or ABAYE3764

Subsystem: Butanoate metabolism